Path2Models BMID000000140846: Reactions with no subsystem
Organism: Zymomonas mobilis subsp. mobilis (strain NCIB 11163)
18 reactions and 27 genes.

- AH2 + fumarate(2-) <-> succinate(2-) + an oxidized electron acceptor in the intracellular. succinate:acceptor oxidoreductase (EC 1.3.99.1), encoded by Za10_0685 or Za10_0686.
- H(+) + thioredoxin + trioxidosulfanidosulfate(1-) + O-acetyl-L-serine zwitterion <-> thioredoxin disulfide + acetate + L-cysteine zwitterion + HSO(3)(-) in the intracellular. O3-acetyl-L-serine:thiosulfate 2-amino-2-carboxyethyltransferase (reducing, L-cysteine-forming) (EC 2.5.1.47, 2.5.1.49, 4.2.99.8), encoded by Za10_0467 or Za10_0528.
- citrate <-> acetate + oxaloacetate in the intracellular. citrate oxaloacetate-lyase (forming acetate from the pro-S carboxymethyl group of citrate) (EC 4.1.3.6), encoded by Za10_0767 or Za10_1206.
- 2 H2O + formaldehyde <-> methanol + hydrogen peroxide in the intracellular. methanol:hydrogen-peroxide oxidoreductase (EC 1.11.1.21, 1.11.1.6, 1.11.1.7), encoded by Za10_0380 or Za10_1329.
- H2O + cystathionine <-> homocysteine zwitterion + NH4(+) + pyruvate in the intracellular. Cystathionine L-homocysteine-lyase (deaminating) (EC 4.4.1.8), encoded by Za10_0905.
- pyruvate + 2-Hydroxyethyl-ThPP <-> H(+) + 2-acetyllactate + Thiamine diphosphate in the intracellular. 2-Acetolactate pyruvate-lyase (carboxylating) (EC 2.2.1.6), encoded by Za10_0186 or Za10_0187 or Za10_0580.
- CoA + pyruvate + NAD(+) <-> NADH(2-) + CO(2) + acetyl-CoA(4-) in the intracellular. pyruvate:NAD+ 2-oxidoreductase (CoA-acetylating) (EC 1.2.1.-, 1.2.1.51, 1.2.4.1, 1.8.1.4, 2.3.1.12), encoded by Za10_0743 or Za10_0745 or Za10_1608 or Za10_1609 or Za10_1639.
- acetyl-CoA(4-) + Carboxybiotin-carboxyl-carrier protein <-> malonyl-CoA(5-) + Holo-[carboxylase] in the intracellular. Acetyl-CoA:carbon-dioxide ligase (ADP-forming) (EC 6.4.1.2), encoded by Za10_0538 or Za10_0539 or Za10_0659 or Za10_0674.
- ATP + bicarbonate + Holo-[carboxylase] <-> Carboxybiotin-carboxyl-carrier protein + ADP + phosphate in the intracellular. biotin-carboxyl-carrier-protein:carbon-dioxide ligase (ADP-forming) (EC 6.3.4.14), encoded by Za10_0539 or Za10_0538 or Za10_0659 or Za10_0674.
- CoA + 2-oxoglutarate + NAD(+) <-> NADH(2-) + CO(2) + succinyl-CoA(5-) in the intracellular. 2-Oxoglutarate dehydrogenase complex (EC 1.2.1.52, 1.2.4.2, 1.8.1.4, 2.3.1.61), encoded by Za10_0743.
- 2 H(+) + 2-oxoglutarate + Enzyme N6-(lipoyl)lysine <-> CO(2) + [Dihydrolipoyllysine-residue succinyltransferase] S-succinyldihydrolipoyllysine in the intracellular. 2-oxoglutarate:[dihydrolipoyllysine-residue succinyltransferase]-lipoyllysine 2-oxidoreductase (decarboxylating, acceptor-succinylating) (EC 1.2.4.2), encoded by Za10_0743.
- NAD(+) + (2R,3S)-3-isopropylmalate(2-) <-> NADH(2-) + CO(2) + 4-methyl-2-oxopentanoate in the intracellular. RXN-13158.c (EC 1.1.1.85), encoded by Za10_0589.
- 3 H(+) + 2 NADH(2-) + L-histidine zwitterion <-> L-histidinol(1+) + H2O + 2 NAD(+) in the intracellular. L-Histidinol:NAD+ oxidoreductase (EC 1.1.1.23), encoded by Za10_1655.
- isocitrate(3-) <-> citrate in the intracellular. citrate hydroxymutase (EC 4.2.1.3), encoded by Za10_0710.
- (2S)-2-isopropylmalate(2-) <-> (2R,3S)-3-isopropylmalate(2-) in the intracellular. 3-isopropylmalate dehydratase (EC 4.2.1.33), encoded by Za10_1094 or Za10_1093.
- glycine + L-tyrosine zwitterion + L-aspartate(1-) + L-lysinium(1+) + L-threonine zwitterion + L-isoleucine zwitterion + L-leucine zwitterion + L-valine zwitterion + L-argininium(1+) + L-asparagine zwitterion + glutamate(1-) + L-glutamine zwitterion + L-proline + L-histidine zwitterion + L-alanine zwitterion + L-serine + L-cysteine zwitterion + L-methionine zwitterion + L-phenylalanine + L-tryptophan zwitterion + AMP + GMP(3-) + CMP + UMP(2-) + dAMP + dGMP(2-) + dCMP(2-) + dTMP + glycogen + ATP -> ADP + phosphate + biomass in the biomass. BIOMASS_REACTION, no gene assigned.
- 2-iminoacetate + C15815 + L-tyrosine zwitterion <-> 4-methyl-5-(2-phosphonatooxyethyl)thiazole(2-) in the intracellular. R07465, encoded by Za10_0536.
- 4-methyl-5-(2-phosphonatooxyethyl)thiazole(2-) <-> C15815 + 1-deoxy-D-xylulose 5-phosphate(2-) + L-tyrosine zwitterion in the intracellular. R07464, encoded by Za10_0536.